AGORA2 Streptococcus agalactiae MRI Z1 205: Pyruvate metabolism
Organism: Streptococcus agalactiae MRI Z1 205
23 reactions and 38 genes.

reaction | equation | compartment | EC | gene rule | PMID
aldehyde dehydrogenase (aminoacetaldehyde, nad[c]) | Aminoacetaldehyde + Water + Nicotinamide adenine dinucleotide <-> Glycine + 2 proton + Nicotinamide adenine dinucleotide - reduced | cytosol | 1.2.1.3 | WP_000323650.1 | -
acetate kinase | Acetate + ATP <-> Acetyl phosphate + ADP | cytosol | 2.7.2.1 | WP_000047534.1 or SAG0118_RS0103825 | -
phosphotransacetylase | Acetyl-CoA + hydrogenphosphate <-> Acetyl phosphate + Coenzyme A | cytosol | 2.3.1.8 | SAG0118_RS0109570 or WP_032455382.1 | -
acetoin dehydrogenase | (R)-Acetoin + Nicotinamide adenine dinucleotide -> Diacetyl + proton + Nicotinamide adenine dinucleotide - reduced | cytosol | 1.1.1.5 | SAG0118_RS0102000 | -
(R)-Acetoin racemase | (R)-Acetoin <-> (S)-Acetoin | cytosol | - | WP_000106178.1 or SAG0118_RS0102565 or SAG0118_RS0102785 | -
alcohol dehydrogenase (glycerol) | D-Glyceraldehyde + proton + Nicotinamide adenine dinucleotide - reduced <-> Glycerol + Nicotinamide adenine dinucleotide | cytosol | 1.1.1.1 | QOR44_RS07990 [WP_001200719.1] or SAG0118_RS0104735 or SAG0118_RS0104740 | -
S lactate acetaldehyde lyase formate forming | L-lactate -> Acetaldehyde + Formate | cytosol | - | SAG0118_RS0101075 | -
acetaldehyde dehydrogenase (acetylating) | Acetaldehyde + Coenzyme A + Nicotinamide adenine dinucleotide <-> Acetyl-CoA + proton + Nicotinamide adenine dinucleotide - reduced | cytosol | 1.2.1.10 | SAG0118_RS0104740 | -
Acetyl-CoA:carbon-dioxide ligase (ADP-forming) | Acetyl-CoA + Carboxybiotin-carboxyl-carrier protein -> Holocarboxylase (biotin covalent bound to Lys residue of apoC) + Malonyl-CoA | cytosol | 6.4.1.2 | SAG0118_RS0100315 and SAG0118_RS0100320 | -
L-Lactate dehydrogenase, irreversible | 2 Ferricytochrome c + L-lactate -> 2 Ferrocytochrome C + 2 proton + Pyruvate | cytosol | - | WP_000197060.1 or QOR44_RS04470 [WP_000127487.1] or SAG0118_RS0105000 or SAG0118_RS0104355 | -
2-aceto-2-hydroxybutanoate synthase | 2-Oxobutanoate + proton + Pyruvate -> (S)-2-Aceto-2-hydroxybutanoate + Carbon dioxide | cytosol | 2.2.1.6 | alsS [WP_000140344.1] | -
D-Lactate Dehydrogenase | D-lactate + Nicotinamide adenine dinucleotide <-> proton + Nicotinamide adenine dinucleotide - reduced + Pyruvate | cytosol | 1.1.1.28 | SAG0118_RS0100795 or SAG0118_RS0100795 | -
pyruvate formate lyase | Coenzyme A + Pyruvate -> Acetyl-CoA + Formate | cytosol | 2.3.1.54 | (SAG0118_RS0102900 or SAG0118_RS0110725) or (SAG0118_RS0107600 or SAG0118_RS0110695) | -
L-Lactate dehydrogenase (ubiquinone) | L-lactate + Ubiquinone-8 -> Pyruvate + Ubiquinol-8 | cytosol | 1.1.2.3 | WP_000197060.1 or QOR44_RS04470 [WP_000127487.1] or SAG0118_RS0105000 or SAG0118_RS0104355 | -
L-Lactate dehydrogenase (menaquinone) | L-lactate + Menaquinone 8 -> Menaquinol 8 + Pyruvate | cytosol | 1.1.2.3 | WP_000197060.1 or QOR44_RS04470 [WP_000127487.1] or SAG0118_RS0104355 or SAG0118_RS0105000 | -
Malic Enzyme (NADP) | L-malate + Nicotinamide adenine dinucleotide phosphate -> Carbon dioxide + Nicotinamide adenine dinucleotide phosphate - reduced + Pyruvate | cytosol | 1.1.1.40 | SAG0118_RS0106800 | -
phosphoenolpyruvate carboxylase, reversible | proton + Oxaloacetate + hydrogenphosphate <-> Carbon dioxide + Water + Phosphoenolpyruvate | cytosol | 4.1.1.31 | SAG0118_RS0105845 or WP_000019267.1 | -
Dihydroxyacetone phosphotransferase | glycerone + Phosphoenolpyruvate -> Dihydroxyacetone phosphate + Pyruvate | cytosol | 2.7.1.121 | SAG0118_RS0108750 or SAG0118_RS0108750 or SAG0118_RS0108745 or SAG0118_RS0108740 | -
Pyrophosphate:acetate phosphotransferase | Acetate + Diphosphate -> Acetyl phosphate + hydrogenphosphate | cytosol | - | SAG0118_RS0103365 or arcC [WP_000237847.1] or WP_001074358.1 or SAG0118_RS0103685 | -
D-Lactate dehydrogenase irreversible | 2 Ferricytochrome c + D-lactate -> 2 Ferrocytochrome C + 2 proton + Pyruvate | cytosol | 1.1.2.4, 1.1.2.5 | SAG0118_RS0100795 | -
Hydroxyacylglutathione Hydrolase | Water + (R)-S-lactoylglutathionate(1-) -> Reduced glutathione + proton + D-lactate | cytosol | 3.1.2.6 | SAG0118_RS0101995 | -
Lactoylglutathione Lyase | Reduced glutathione + methylglyoxal -> (R)-S-lactoylglutathionate(1-) | cytosol | 4.4.1.5 | gloA [WP_001116199.1] or SAG0118_RS0107990 | -
D-lactate dehydrogenase | D-lactate + Ubiquinone-8 -> Pyruvate + Ubiquinol-8 | cytosol | 1.1.2.4 | SAG0118_RS0100795 | -

Genes: WP_000323650.1, SAG0118_RS0104740, SAG0118_RS0100315, SAG0118_RS0100320, alsS, WP_000047534.1, SAG0118_RS0103825, SAG0118_RS0102000, WP_000106178.1, SAG0118_RS0102565, SAG0118_RS0102785, QOR44_RS07990, SAG0118_RS0104735, SAG0118_RS0108750, SAG0118_RS0108745, SAG0118_RS0108740, SAG0118_RS0100795, SAG0118_RS0101995, SAG0118_RS0101075, gloA, SAG0118_RS0107990, WP_000197060.1, QOR44_RS04470, SAG0118_RS0105000, SAG0118_RS0104355, SAG0118_RS0106800, SAG0118_RS0102900, SAG0118_RS0110725, SAG0118_RS0107600, SAG0118_RS0110695, SAG0118_RS0105845, WP_000019267.1, SAG0118_RS0103365, arcC, WP_001074358.1, SAG0118_RS0103685, SAG0118_RS0109570, WP_032455382.1